Pathway: Biosynthesis of various antibiotics - Aurantimicrobium sp. INA4
KEGG pathway aut00998
Organism: Aurantimicrobium sp. INA4 (Prokaryotes > Bacteria > Actinomycetota > Aurantimicrobium)
Projected from a reference pathway through KEGG orthologs, so not all of it need apply to this organism.
Only part of this genome's gene assignments is listed here.
Class: Metabolism > Biosynthesis of other secondary metabolites

Reactions
Anthraniloyl-CoA => 2-Methylquinolin-4-ol. Anthraniloyl-CoA + 2 Malonyl-CoA <=> 2-Methylquinolin-4-ol + 3 CO2 + 3 CoA (R12049, EC 2.3.1.-). Catalysed by acyl carrier protein: acpP (AINA4_08940).
